. (ModelSEED/MicrobiomeNotebooks): Reactions with no subsystem (part 2 of 2)
Organism: Hoylesella buccalis ATCC 35310
251 reactions and 169 genes.

reaction | equation | compartment | EC | gene rule | PMID
phosphatidylglycerol phosphate phosphatase (n-C14:1) | H2O + Phosphatidylglycerophosphate ditetradec-7-enoyl → Phosphate + H+ + Phosphatidylglycerol ditetradec-7-enoyl | cytosol | 3.1.3.27 | NPJBCH_02045 | -
isoheptadecanoyl-Phosphatidylglycerophosphate phosphohydrolase | H2O + Diisoheptadecanoylphosphatidylglycerophosphate → Phosphate + H+ + Diisoheptadecanoylphosphatidylglycerol | cytosol | 3.1.3.27 | NPJBCH_02045 | -
12-methyl-3-oxo-tetra-decanoyl-ACP:NADP+ oxidoreductase | NADPH + H+ + 12-methyl-3-oxo-tetra-decanoyl-ACP ⇌ NADP + 12-methyl-3-hydroxy-tetra-decanoyl-ACP | cytosol | 1.1.1.0 | NPJBCH_06680 | -
isohexadecanoyl-Diacylglycerol kinase | ATP + 1,2-Diisohexadecanoyl-sn-glycerol → ADP + 1,2-diisohexadecanoyl-sn-glycerol 3-phosphate | cytosol | 2.7.1.107 | NPJBCH_00630 | -
isohexadecanoyl-phosphatidate cytidylyltransferase | CTP + 1,2-diisohexadecanoyl-sn-glycerol 3-phosphate → PPi + H+ + CDP-1,2-diisohexadecanoylglycerol | cytosol | 2.7.7.41 | NPJBCH_13535 | -
diacylglycerol kinase (n-C18:0) | ATP + 1,2-Diacyl-sn-glycerol dioctadecanoyl → ADP + 1,2-dioctadecanoyl-sn-glycerol 3-phosphate | cytosol | 2.7.1.107 | NPJBCH_00630 | -
CDP-diacylglycerol synthetase (n-C18:0) | CTP + 1,2-dioctadecanoyl-sn-glycerol 3-phosphate → PPi + H+ + CDP-1,2-dioctadecanoylglycerol | cytosol | 2.7.7.41 | NPJBCH_13535 | -
14-methyl-3-oxo-hexa-decanoyl-ACP:NADP+ oxidoreductase | NADPH + H+ + 14-methyl-3-oxo-hexa-decanoyl-ACP ⇌ NADP + 14-methyl-3-hydroxy-hexa-decanoyl-ACP | cytosol | 1.1.1.0 | NPJBCH_06680 | -
14-methyl-3-hydroxy-hexa-decanoyl-ACP hydro-lyase | 14-methyl-3-hydroxy-hexa-decanoyl-ACP ⇌ H2O + 14-methyl-trans-hexa-dec-2-enoyl-ACP | cytosol | 4.2.1.0 | NPJBCH_03795 | -
14-methyl-trans-hexa-dec-2-enoyl-ACP:NAD+ oxidoreductase (A-specific) | NADH + H+ + 14-methyl-trans-hexa-dec-2-enoyl-ACP → NAD + 14-methyl-hexa-decanoyl-ACP | cytosol | 1.3.1.0 | NPJBCH_08820 | -
Adenosine 3',5'-bisphosphate 3'-phosphohydrolase | H2O + Adenosine 3-5-bisphosphate → Phosphate + AMP | cytosol | 3.1.3.7 | NPJBCH_05935 | -
NADH:hydrogen-peroxide oxidoreductase | NADH + H2O2 + H+ → 2 H2O + NAD | cytosol | 1.11.1.1 | NPJBCH_13235 and NPJBCH_13230 and NPJBCH_13235 | -
fatty-acid--CoA ligase (hexadecenoate), peroxisomal | ATP + CoA + hexadecenoate → PPi + AMP + Hexadecenoyl-CoA | cytosol | - | NPJBCH_03455 or NPJBCH_08165 | -
11-methyl-3-oxo-dodecanoyl-ACP:NADP+ oxidoreductase | NADPH + H+ + 11-methyl-3-oxo-dodecanoyl-ACP ⇌ NADP + 11-methyl-3-hydroxy-dodecanoyl-ACP | cytosol | 1.1.1.0 | NPJBCH_06680 | -
11-methyl-3-hydroxy-dodecanoyl-ACP hydro-lyase | 11-methyl-3-hydroxy-dodecanoyl-ACP ⇌ H2O + 11-methyl-trans-dodec-2-enoyl-ACP | cytosol | 4.2.1.0 | NPJBCH_03795 | -
11-methyl-trans-dodec-2-enoyl-ACP:NAD+ oxidoreductase (A-specific) | NADH + H+ + 11-methyl-trans-dodec-2-enoyl-ACP → NAD + 11-methyl-dodecanoyl-ACP | cytosol | 1.3.1.0 | NPJBCH_08820 | -
15-methyl-3-oxo-hexa-decanoyl-ACP:NADP+ oxidoreductase | NADPH + H+ + 15-methyl-3-oxo-hexa-decanoyl-ACP ⇌ NADP + 15-methyl-3-hydroxy-hexa-decanoyl-ACP | cytosol | 1.1.1.0 | NPJBCH_06680 | -
15-methyl-3-hydroxy-hexa-decanoyl-ACP hydro-lyase | 15-methyl-3-hydroxy-hexa-decanoyl-ACP ⇌ H2O + 15-methyl-trans-hexa-dec-2-enoyl-ACP | cytosol | 4.2.1.0 | NPJBCH_03795 | -
15-methyl-trans-hexa-dec-2-enoyl-ACP:NAD+ oxidoreductase (A-specific) | NADH + H+ + 15-methyl-trans-hexa-dec-2-enoyl-ACP → NAD + 15-methyl-hexa-decanoyl-ACP | cytosol | 1.3.1.0 | NPJBCH_08820 | -
ATP:D-fructose 6-phosphotransferase | ATP + D-Fructose → ADP + H+ + D-fructose-6-phosphate | cytosol | 2.7.1.1, 2.7.1.4 | NPJBCH_07890 or NPJBCH_11665 | -
D-mannose-6-phosphate aldose-ketose-isomerase | D-mannose-6-phosphate ⇌ D-fructose-6-phosphate | cytosol | 5.3.1.8 | NPJBCH_06805 or NPJBCH_08890 or NPJBCH_08890 | -
D-glucose-6-phosphate aldose-ketose-isomerase | D-glucose-6-phosphate ⇌ D-fructose-6-phosphate | cytosol | 5.3.1.9 | NPJBCH_13620 | -
1-octadec-7-enoyl-sn-glycerol 3-phosphate O-acyltransferase (n-C18:1) | H+ + Octadecenoyl-ACP + 1-octadec-11-enoyl-sn-glycerol 3-phosphate → ACP + 1,2-dioctadec-11-enoyl-sn-glycerol 3-phosphate | cytosol | 2.3.1.51 | NPJBCH_13720 | -
anteisopentadecanoyl-Phosphatidylglycerophosphate phosphohydrolase | H2O + Dianteisopentadecanoylphosphatidylglycerophosphate → Phosphate + H+ + Dianteisopentadecanoylphosphatidylglycerol | cytosol | 3.1.3.27 | NPJBCH_02045 | -
isoheptadecanoyl-Diacylglycerol kinase | ATP + 1,2-Diisoheptadecanoyl-sn-glycerol ⇌ ADP + 1,2-diisoheptadecanoyl-sn-glycerol 3-phosphate | cytosol | 2.7.1.107 | NPJBCH_00630 | -
isoheptadecanoyl-phosphatidate cytidylyltransferase | CTP + 1,2-diisoheptadecanoyl-sn-glycerol 3-phosphate → PPi + H+ + CDP-1,2-diisoheptadecanoylglycerol | cytosol | 2.7.7.41 | NPJBCH_13535 | -
3-hydroxyacyl-[acyl-carrier-protein] dehydratase (n-C18:0) | R-3-Hydroxyoctadecanoyl-acyl-carrierprotein- ⇌ H2O + trans-octadec-2-enoyl-[acyl-carrier protein] | cytosol | 4.2.1.61 | NPJBCH_03795 | -
enoyl-[acyl-carrier-protein] reductase (NADH) (n-C18:0) | NADH + H+ + trans-octadec-2-enoyl-[acyl-carrier protein] ⇌ NAD + Octadecanoyl-ACP | cytosol | 1.3.1.9 | NPJBCH_08820 | -
anteisoheptadecanoyl-Phosphatidylglycerophosphate phosphohydrolase | H2O + Dianteisoheptadecanoylphosphatidylglycerophosphate → Phosphate + H+ + Dianteisoheptadecanoylphosphatidylglycerol | cytosol | 3.1.3.27 | NPJBCH_02045 | -
teichuronic acid (n=45), unlinked, GalNAc-GlcA repeated | 45 UDPglucuronate + 45 UDP-N-acetyl-D-galactosamine ⇌ 45 UDP + 45 UMP + teichuronic acid (GlcA + GalNac, 45 repeating unit) | cytosol | - | NPJBCH_14150 | -
UDP-N-acetyl-D-glucosamine pyrophosphohydrolase (periplasm) | N-Acetyl-D-glucosamine1-phosphate + 2 H+ + UMP → H2O + UDP-N-acetylglucosamine | cytosol | 3.6.1.45 | - | -
palmitoyl-lipoteichoic acid synthesis (n=24), linked, N-acetylglucosamine substituted | 24 UDP-N-acetylglucosamine + Palmitoyllipoteichoic acid (n=24), linked, unsubstituted ⇌ 24 UDP + Palmitoyllipoteichoic acid (n=24), linked, N-acetyl-D-glucosamine | cytosol | 2.7.8.- | NPJBCH_00500 | -
anteisopentadecanoyl-lipoteichoic acid synthesis (n=24), linked, N-acetylglucosamine substituted | 24 UDP-N-acetylglucosamine + Anteisopentadecanoyllipoteichoic acid (n=24), linked, unsubstituted ⇌ 24 UDP + Anteisopentadecanoyllipoteichoic acid (n=24), linked, N-acetyl-D-glucosamine | cytosol | 2.7.8.- | NPJBCH_00500 | -
isopentadecanoyl-lipoteichoic acid synthesis (n=24), linked, N-acetylglucosamine substituted | 24 UDP-N-acetylglucosamine + Isopentadecanoyllipoteichoic acid (n=24), linked, unsubstituted ⇌ 24 UDP + Isopentadecanoyllipoteichoic acid (n=24), linked, N-acetyl-D-glucosamine | cytosol | 2.7.8.- | NPJBCH_00500 | -
stearoyl-lipoteichoic acid synthesis (n=24), linked, N-acetylglucosamine substituted | 24 UDP-N-acetylglucosamine + Stearoyllipoteichoic acid (n=24), linked, unsubstituted ⇌ 24 UDP + Stearoyllipoteichoic acid (n=24), linked, N-acetyl-D-glucosamine | cytosol | 2.7.8.- | NPJBCH_00500 | -
isohexadecanoyl-lipoteichoic acid synthesis (n=24), linked, N-acetylglucosamine substituted | 24 UDP-N-acetylglucosamine + Isohexadecanoyllipoteichoic acid (n=24), linked, unsubstituted ⇌ 24 UDP + Isohexadecanoyllipoteichoic acid (n=24), linked, N-acetyl-D-glucosamine | cytosol | 2.7.8.- | NPJBCH_00500 | -
myristoyl-lipoteichoic acid synthesis (n=24), linked, N-acetylglucosamine substituted | 24 UDP-N-acetylglucosamine + Myristoyllipoteichoic acid (n=24), linked, unsubstituted ⇌ 24 UDP + Myristoyllipoteichoic acid (n=24), linked, N-acetyl-D-glucosamine | cytosol | 2.7.8.- | NPJBCH_00500 | -
isotetradecanoyl-lipoteichoic acid synthesis (n=24), linked, N-acetylglucosamine substituted | 24 UDP-N-acetylglucosamine + Isotetradecanoyllipoteichoic acid (n=24), linked, unsubstituted ⇌ 24 UDP + Isotetradecanoyllipoteichoic acid (n=24), linked, N-acetyl-D-glucosamine | cytosol | 2.7.8.- | NPJBCH_00500 | -
phosphatidylglycerol phosphate phosphatase (n-C14:0) | H2O + Phosphatidylglycerophosphate ditetradecanoyl → Phosphate + H+ + Phosphatidylglycerol ditetradecanoyl | cytosol | 3.1.3.27 | NPJBCH_02045 | -
3-Oxooctodecanoyl-ACP:malonyl-[acyl-carrier-protein] C-acyltransferase (decarboxylating) | hexadecanoyl-acp + Malonyl-acyl-carrierprotein- → CO2 + ACP + 3-Oxooctodecanoyl-ACP | cytosol | 2.3.1.0 | NPJBCH_11180 | -
3-Hydroxyoctodecanoyl-ACP:NADP+ oxidoreductase | NADPH + H+ + 3-Oxooctodecanoyl-ACP ⇌ NADP + 3-Hydroxyoctodecanoyl-ACP | cytosol | 1.1.1.0 | NPJBCH_06680 or NPJBCH_06680 or NPJBCH_03170 | -
trans-Octodec-2-enoyl-ACP hydro-lyase | 3-Hydroxyoctodecanoyl-ACP ⇌ H2O + trans-Octodec-2-enoyl-ACP | cytosol | 4.2.1.0 | NPJBCH_03795 | -
trans-Octodec-2-enoyl-ACP:NAD+ oxidoreductase (A-specific) | NADH + H+ + trans-Octodec-2-enoyl-ACP → NAD + Octodecanoyl-ACP | cytosol | 1.3.1.0 | NPJBCH_08820 | -
anteisopentadecanoyl-Diacylglycerol kinase | ATP + 1,2-Dianteisopentadecanoyl-sn-glycerol ⇌ ADP + 1,2-dianteisopentadecanoyl-sn-glycerol 3-phosphate | cytosol | 2.7.1.107 | NPJBCH_00630 | -
anteisopentadecanoyl-phosphatidate cytidylyltransferase | CTP + 1,2-dianteisopentadecanoyl-sn-glycerol 3-phosphate → PPi + H+ + CDP-1,2-dianteisopentadecanoylglycerol | cytosol | 2.7.7.41 | NPJBCH_13535 | -
9-methyl-3-oxo-decanoyl-ACP:NADP+ oxidoreductase | NADPH + H+ + 9-methyl-3-oxo-decanoyl-ACP ⇌ NADP + 9-methyl-3-hydroxy-decanoyl-ACP | cytosol | 1.1.1.0 | NPJBCH_06680 | -
DNA synthesis | 0.516638 dATP + 0.516638 dCTP + 0.516638 dGTP + 0.516638 TTP → DNA + 2.06655 PPi | cytosol | - | NPJBCH_08310 and NPJBCH_06985 and NPJBCH_04315 and NPJBCH_05705 and NPJBCH_02060 and NPJBCH_12040 and (NPJBCH_08680 or NPJBCH_09145 or NPJBCH_11840) and NPJBCH_13320 and NPJBCH_07425 and NPJBCH_13690 and (NPJBCH_09375 or NPJBCH_13320) and NPJBCH_02710 and NPJBCH_00005 | -
FACOAL140(ISO) | ATP + CoA + fa1 → PPi + AMP + fa1coa | cytosol | 6.2.1.3 | NPJBCH_03455 or NPJBCH_08165 | -
phosphatidylglycerol phosphate phosphatase (n-C14:0) | H2O + Phosphatidylglycerophosphate didodecanoyl → Phosphate + H+ + Phosphatidylglycerol didodecanoyl | cytosol | 3.1.3.27 | NPJBCH_02045 | -
isotetradecanoyl-Phosphatidylglycerophosphate phosphohydrolase | H2O + Diisotetradecanoylphosphatidylglycerophosphate → Phosphate + H+ + Diisotetradecanoylphosphatidylglycerol | cytosol | 3.1.3.27 | NPJBCH_02045 | -
9-methyl-trans-dec-2-enoyl-ACP:NAD+ oxidoreductase (A-specific) | NADH + H+ + 9-methyl-trans-dec-2-enoyl-ACP → NAD + 9-methyl-decanoyl-ACP | cytosol | 1.3.1.0 | NPJBCH_08820 | -
PPTT | Isopentenyldiphosphate + pendp → PPi + H+ + all-trans-Hexaprenyl diphosphate | cytosol | 2.5.1.-, 2.5.1.33 | NPJBCH_11245 | -
trans-hexaprenyltranstransferase | Isopentenyldiphosphate + all-trans-Hexaprenyl diphosphate → PPi + H+ + all-trans-Heptaprenyl diphosphate | cytosol | 2.5.1.-, 2.5.1.30 | NPJBCH_11245 | -
rxn12008 | Isopentenyldiphosphate + all-trans-Heptaprenyl diphosphate → PPi + H+ + Farnesylfarnesylgeraniol | cytosol | 2.5.1.- | NPJBCH_11245 | -
4-methyl-trans-pent-2-enoyl-ACP:NAD+ oxidoreductase (A-specific) | NADH + H+ + 4-methyl-trans-pent-2-enoyl-ACP → NAD + 4-methyl-pentanoyl-ACP | cytosol | 1.3.1.0 | NPJBCH_08820 | -
12-methyl-trans-tridec-2-enoyl-ACP:NAD+ oxidoreductase (A-specific) | NADH + H+ + 12-methyl-trans-tridec-2-enoyl-ACP → NAD + 12-methyl-tridecanoyl-ACP | cytosol | 1.3.1.0 | NPJBCH_08820 | -
Glycerone phosphate phosphohydrolase (alkaline optimum) | H2O + Glycerone-phosphate → Phosphate + Glycerone | cytosol | 3.1.3.1, 3.1.3.2 | NPJBCH_01775 or NPJBCH_05835 or NPJBCH_08385 | -
FACOAL170(ISO) | ATP + CoA + fa11 → PPi + AMP + fa11coa | cytosol | 6.2.1.3 | NPJBCH_03455 or NPJBCH_08165 | -
FACOAL150(ISO) | ATP + CoA + fa3 → PPi + AMP + fa3coa | cytosol | 6.2.1.3 | NPJBCH_03455 or NPJBCH_08165 | -
Dihydrolipoamide:NAD+ oxidoreductase | NAD + Dihydrolipoamide ⇌ NADH + H+ + Lipoamide | cytosol | 1.8.1.4 | NPJBCH_02515 | -
murein D,D-endopeptidase (murein4px4px4p) (periplasm) | H2O + three disacharide linked murein units (tetrapeptide crosslinked tetrapeptide (A2pm->D-ala) & tetrapeptide corsslinked tetrapeptide (A2pm->D-ala)) (middle of chain) ⇌ three disacharide linked murein units (tetrapeptide crosslinked tetrapeptide (A2pm->D-ala), one uncrosslinked tetrapaptide) (middle of chain) | cytosol | - | NPJBCH_08835 or NPJBCH_12850 | -
diacylglycerol kinase (n-C12:0) | ATP + 1,2-Diacyl-sn-glycerol didodecanoyl → ADP + 1,2-didodecanoyl-sn-glycerol 3-phosphate | cytosol | 2.7.1.107 | NPJBCH_00630 | -
CDP-diacylglycerol synthetase (n-C12:0) | CTP + 1,2-didodecanoyl-sn-glycerol 3-phosphate → PPi + H+ + CDP-1,2-didodecanoylglycerol | cytosol | 2.7.7.41 | NPJBCH_13535 | -
6-methyl-3-oxo-heptanoyl-ACP:NADP+ oxidoreductase | NADPH + H+ + 6-methyl-3-oxo-heptanoyl-ACP ⇌ NADP + 6-methyl-3-hydroxy-heptanoyl-ACP | cytosol | 1.1.1.0 | NPJBCH_06680 | -
8-methyl-trans-non-2-enoyl-ACP:NAD+ oxidoreductase (A-specific) | NADH + H+ + 8-methyl-trans-non-2-enoyl-ACP → NAD + 8-methyl-nonanoyl-ACP | cytosol | 1.3.1.0 | NPJBCH_08820 | -
Peptidoglycan subunit synthesis | Undecaprenyl-diphospho-N-acetylmuramoyl--N-acetylglucosamine-L-ala-D-glu-meso-2-6-diaminopimeloyl-D-ala-D-ala + Peptidoglycan polymer (n-1 subunits) ⇌ Bactoprenyl diphosphate + Peptidoglycan polymer (n subunits) | cytosol | - | NPJBCH_03810 | -
mRNA synthesis | 0.400316 CTP + 0.645033 GTP + 0.432248 UTP + 0.524271 ATP → mRNA + 2.00187 PPi | cytosol | - | (NPJBCH_12755 or NPJBCH_12760) and NPJBCH_13110 and NPJBCH_09945 and NPJBCH_05140 and NPJBCH_11435 and (NPJBCH_02465 or NPJBCH_06830) and NPJBCH_11185 | -
3-hydroxyacyl-[acyl-carrier-protein] dehydratase (n-C14:1) | (R)-3-hydroxy-cis-myristol-7-eoyl-[acyl-carrier protein] ⇌ H2O + trans-3-cis-7-myristoleoyl-[acyl-carrier protein] | cytosol | 4.2.1.61 | NPJBCH_03795 | -
8-methyl-3-oxo-decanoyl-ACP:NADP+ oxidoreductase | NADPH + H+ + 8-methyl-3-oxo-decanoyl-ACP ⇌ NADP + 8-methyl-3-hydroxy-decanoyl-ACP | cytosol | 1.1.1.0 | NPJBCH_06680 | -
4-methyl-3-oxo-hexanoyl-ACP:NADP+ oxidoreductase | NADPH + H+ + 4-methyl-3-oxo-hexanoyl-ACP ⇌ NADP + 4-methyl-3-hydroxy-hexanoyl-ACP | cytosol | 1.1.1.0 | NPJBCH_06680 | -
4-methyl-3-hydroxy-hexanoyl-ACP hydro-lyase | 4-methyl-3-hydroxy-hexanoyl-ACP ⇌ H2O + 4-methyl-trans-hex-2-enoyl-ACP | cytosol | 4.2.1.0 | NPJBCH_03795 | -
4-methyl-trans-hex-2-enoyl-ACP:NAD+ oxidoreductase (A-specific) | NADH + H+ + 4-methyl-trans-hex-2-enoyl-ACP → NAD + 4-methyl-hexanoyl-ACP | cytosol | 1.3.1.0 | NPJBCH_08820 | -
phosphatidylglycerol phosphate phosphatase (n-C16:0) | H2O + Phosphatidylglycerophosphate dihexadecanoyl → Phosphate + H+ + Phosphatidylglycerol dihexadecanoyl | cytosol | 3.1.3.27 | NPJBCH_02045 | -
phosphatidylglycerol phosphate phosphatase (n-C18:1) | H2O + Phosphatidylglycerophosphate dioctadec-11-enoyl → Phosphate + H+ + Phosphatidylglycerol dioctadec-11-enoyl | cytosol | 3.1.3.27 | NPJBCH_02045 | -
protein-dithiol:NADP+ oxidoreductase | NADP + Protein dithiol ⇌ NADPH + H+ + Protein disulfide | cytosol | 1.8.1.8 | NPJBCH_11495 | -
Cystathionine L-homocysteine-lyase (deaminating) | H2O + Cystathionine → NH3 + Pyruvate + Homocysteine | cytosol | 4.4.1.8 | NPJBCH_12625 | -
UTP:pyruvate 2-O-phosphotransferase | Pyruvate + UTP → UDP + Phosphoenolpyruvate + H+ | cytosol | 2.7.1.40 | NPJBCH_03065 | -
CTP:pyruvate 2-O-phosphotransferase | Pyruvate + CTP → Phosphoenolpyruvate + H+ + CDP | cytosol | 2.7.1.40 | NPJBCH_03065 | -
isopentadecanoyl-Phosphatidylglycerophosphate phosphohydrolase | H2O + Diisopentadecanoylphosphatidylglycerophosphate → Phosphate + H+ + Diisopentadecanoylphosphatidylglycerol | cytosol | 3.1.3.27 | NPJBCH_02045 | -
isotetradecanoyl-Diacylglycerol kinase | ATP + 1,2-Diisotetradecanoyl-sn-glycerol ⇌ ADP + 1,2-diisotetradecanoyl-sn-glycerol 3-phosphate | cytosol | 2.7.1.107 | NPJBCH_00630 | -
isotetradecanoyl-phosphatidate cytidylyltransferase | CTP + 1,2-diisotetradecanoyl-sn-glycerol 3-phosphate → PPi + H+ + CDP-1,2-diisotetradecanoylglycerol | cytosol | 2.7.7.41 | NPJBCH_13535 | -
10-methyl-3-oxo-dodecanoyl-ACP:NADP+ oxidoreductase | NADPH + H+ + 10-methyl-3-oxo-dodecanoyl-ACP ⇌ NADP + 10-methyl-3-hydroxy-dodecanoyl-ACP | cytosol | 1.1.1.0 | NPJBCH_06680 | -
10-methyl-3-hydroxy-dodecanoyl-ACP hydro-lyase | 10-methyl-3-hydroxy-dodecanoyl-ACP ⇌ H2O + 10-methyl-trans-dodec-2-enoyl-ACP | cytosol | 4.2.1.0 | NPJBCH_03795 | -
10-methyl-trans-dodec-2-enoyl-ACP:NAD+ oxidoreductase (A-specific) | NADH + H+ + 10-methyl-trans-dodec-2-enoyl-ACP → NAD + 10-methyl-dodecanoyl-ACP | cytosol | 1.3.1.0 | NPJBCH_08820 | -
12-methyl-3-oxo-tridecanoyl-ACP:NADP+ oxidoreductase | NADPH + H+ + 12-methyl-3-oxo-tridecanoyl-ACP ⇌ NADP + 12-methyl-3-hydroxy-tridecanoyl-ACP | cytosol | 1.1.1.0 | NPJBCH_06680 | -
polyphosphate kinase | ATP + PPi + H+ ⇌ ADP + Triphosphate | cytosol | 2.7.4.1 | NPJBCH_12235 | -
adenylate kinase (Inorganic triphosphate) | AMP + Triphosphate ⇌ ADP + PPi | cytosol | - | NPJBCH_07615 | -
[c0] | 2 ATP + Reduced-Flavoproteins + 2 Cbi(II) ⇌ 3 H+ + 2 Triphosphate + 2 Adenosyl cobinamide + Oxidized-Flavoproteins | cytosol | 2.5.1.17 | NPJBCH_09505 | -
fatty-acid--CoA ligase (octadecenoate) | ATP + CoA + octadecenoate → PPi + AMP + Octadecenoyl-CoA | cytosol | - | NPJBCH_03455 or NPJBCH_08165 | -
Nucleoside triphosphate pyrophosphorylase (dttp) | H2O + TTP → PPi + 2 H+ + dTMP | cytosol | 3.6.1.- | NPJBCH_02215 | -
diacylglycerol kinase (n-C14:0) | ATP + 1,2-Diacyl-sn-glycerol ditetradecanoyl → ADP + 1,2-ditetradecanoyl-sn-glycerol 3-phosphate | cytosol | 2.7.1.107 | NPJBCH_00630 | -
4-(phosphonooxy)threonine:NAD oxidoreductase | NAD + 4-(Phosphonooxy)-threonine → NADH + CO2 + 3-Amino-2-oxopropyl phosphate | cytosol | 1.1.1.262 | NPJBCH_14365 | -
diacylglycerol kinase (n-C16:1) | ATP + 1,2-Diacyl-sn-glycerol dihexadec-9-enoyl → ADP + 1,2-dihexadec-9-enoyl-sn-glycerol 3-phosphate | cytosol | 2.7.1.107 | NPJBCH_00630 | -
CDP-diacylglycerol synthetase (n-C16:1) | CTP + 1,2-dihexadec-9-enoyl-sn-glycerol 3-phosphate → PPi + H+ + CDP-1,2-dihexadec-9-enoylglycerol | cytosol | 2.7.7.41 | NPJBCH_13535 | -
trans,trans,cis-geranylgeranyl-diphosphate:isopentenyl-diphosphategeranylgeranylcistransferase | Isopentenyldiphosphate + trans,trans,cis-Geranylgeranyl diphosphate → PPi + H+ + ditrans,dicis-Pentaprenyl diphosphate | cytosol | 2.5.1.-, 2.5.1.31 | NPJBCH_11630 | -
ditrans,dicis-pentaprenyl-diphosphate:isopentenyl-diphosphatepentaprenylcistransferase | Isopentenyldiphosphate + ditrans,dicis-Pentaprenyl diphosphate → PPi + H+ + ditrans,tricis-Hexaprenyl diphosphate | cytosol | 2.5.1.-, 2.5.1.31 | NPJBCH_11630 | -
ditrans,tricis-hexaprenyl-diphosphate:isopentenyl-diphosphatehexaprenylcistransferase | Isopentenyldiphosphate + ditrans,tricis-Hexaprenyl diphosphate → PPi + H+ + ditrans,tetracis-Heptaprenyl diphosphate | cytosol | 2.5.1.-, 2.5.1.31 | NPJBCH_11630 | -
ditrans,tetracis-heptaprenyl-diphosphate:isopentenyl-diphosphateheptaprenylcistransferase | Isopentenyldiphosphate + ditrans,tetracis-Heptaprenyl diphosphate → PPi + H+ + ditrans,pentacis-Octaprenyl diphosphate | cytosol | 2.5.1.-, 2.5.1.31 | NPJBCH_11630 | -
ditrans,pentacis-octaprenyl-diphosphate:isopentenyl-diphosphateoctaprenylcistransferase | Isopentenyldiphosphate + ditrans,pentacis-Octaprenyl diphosphate → PPi + H+ + ditrans,hexacis-Nonaprenyl diphosphate | cytosol | 2.5.1.-, 2.5.1.31 | NPJBCH_11630 | -
ditrans,hexacis-nonaprenyl-diphosphate:isopentenyl-diphosphatenonaprenylcistransferase | Isopentenyldiphosphate + ditrans,hexacis-Nonaprenyl diphosphate → PPi + H+ + all trans Decaprenyl diphosphate | cytosol | 2.5.1.-, 2.5.1.31 | NPJBCH_11630 | -
di-trans,poly-cis-decaprenyl-diphosphate:isopentenyl-diphosphate undecaprenylcistransferase | Isopentenyldiphosphate + all trans Decaprenyl diphosphate → PPi + H+ + Bactoprenyl diphosphate | cytosol | 2.5.1.-, 2.5.1.31 | NPJBCH_11630 | -
rxn04132 | H2O + 5-Hydroxyisourate → CO2 + H+ + (R)-Allantoin | cytosol | - | - | -
ATP aminohydrolase | H2O + ATP + H+ → NH3 + ITP | cytosol | 3.5.4.18 | - | -
rxn04133 | H2O + 5-Hydroxyisourate → CO2 + H+ + Allantoin | cytosol | - | - | -
enterobactin Fe(III) binding (spontaneous) | Enterobactin + fe3 ⇌ Fe-enterochlin | extracellular | - | - | -
2-Methylpropanoyl-CoA CoA-carbonylmutase | Butyryl-CoA → Isobutyryl-CoA | cytosol | 5.4.99.13 | - | -
citrate hydroxymutase | Citrate → Isocitrate | cytosol | 4.2.1.3 | - | -
Branched-chain acyl-CoA dehydrogenase | Tiglyl-CoA + FADH2 → 2-Methylbutyryl-CoA + FAD + H+ | cytosol | 1.3.99.12 | - | -
diaminopimelate dehydrogenase | NADPH + NH3 + 2 H+ + tetrahydrodipicolinate → NADP + meso-2,6-Diaminopimelate | cytosol | - | - | -
2C-methyl-D-erythritol 2,4 cyclodiphosphate dehydratase | NADH + H+ + 2-C-methyl-D-erythritol2-4-cyclodiphosphate → H2O + NAD + 1-Hydroxy-2-methyl-2-butenyl 4-diphosphate | cytosol | - | - | -
3-isopropylmalate dehydrogenase | NAD + 2-Isopropylmalate → NADH + CO2 + 4MOP | cytosol | - | - | -
NCAIR synthetase and NCAIR mutase | ATP + H2CO3 + AIR → ADP + Phosphate + H+ + 5'-Phosphoribosyl-4-carboxy-5-aminoimidazole | cytosol | - | - | -
sulfoethylcysteine synthase | NADH + H+ + 2-(sulfomethyl)thiazolidine-4-carboxylic acid → NAD + sulfoethylcysteine | cytosol | - | - | -
7,8-didemethyl-8-hydroxy-5-deazariboflavin synthetase | H2O + 2 NADP + p-hydroxyphenylpyruvate + 4--1-D-Ribitylamino-5-aminouracil → 7,8-didemethyl-8-hydroxy-5-deazariboflavin + 2 NADPH + NH3 + 2 H+ + Oxalate | cytosol | - | - | -
aldehyde dehydrogenase (glyoxylate, NAD) | Oxalate + NADH + 2 H+ → H2O + NAD + Glyoxalate | cytosol | - | - | -
RXN-13329 | NH3 + Glyoxalate → H2O + Iminoglycine | cytosol | - | - | -
threo-iso(homo)3citrate dehydrogenase | NAD + (-)threo-iso(homo)3citrate → 2-oxooctanedioic acid + NADH + CO2 | cytosol | - | - | -
alpha-ketosubmerate decarboxylase | H+ + 2-oxooctanedioic acid → CO2 + 7-oxoheptanoic acid | cytosol | - | - | -
2-phospho-L-lactate synthase | GTP + L-Lactate → GDP + H+ + 2-phospho-L-lactate | cytosol | - | - | -
LPPG synthetase | 2-phospho-L-lactate + GTP → lactyl-(2)-diphospho-(5')-guanosine + PPi | cytosol | - | - | -
threo-iso(homo)2citrate dehydrogenase | NAD + (-)threo-iso(homo)2citrate → NADH + CO2 + 2-oxoheptanedioic acid | cytosol | - | - | -
alpha-ketopimelate:CoA ligase | 2-oxoheptanedioic acid + H2O + Acetyl-CoA → (R)-(homo)3citrate + CoA + H+ | cytosol | - | - | -
O3-acetyl-L-serine:thiosulfate 2-amino-2-carboxyethyltransferase (reducing, L-cysteine-forming) | H2S2O3 + O-Acetyl-L-serine + trdrd → Acetate + H+ + Sulfite + L-Cysteine + trdox | cytosol | 2.5.1.47, 2.5.1.49 | NPJBCH_08915 | -
peptide-methionine:thioredoxin-disulfide S-oxidoreductase | H2O + trdox + Peptide-L-methionine ⇌ trdrd + Peptide-L-methionine (R)-S-oxide | cytosol | 1.8.4.12 | NPJBCH_13555 | -
hydrogen peroxide reductase (thioredoxin) | H2O2 + trdrd → 2 H2O + trdox | cytosol | 1.11.1.- | NPJBCH_02430 | -
NADH dehydrogenase (menaquinone-8 & 0 protons) | NADH + H+ + Menaquinone 8 → NAD + Menaquinol 8 | cytosol | 1.6.5.3 | NPJBCH_02325 | -
fumarate reductase | Fumarate + Menaquinol 8 ⇌ Succinate + Menaquinone 8 | cytosol | 1.3.99.1 | NPJBCH_11340 and NPJBCH_11330 | -
fumarate reductase | Fumarate + 2-Demethylmenaquinol 8 ⇌ Succinate + 2-Demethylmenaquinone 8 | cytosol | 1.3.99.1 | NPJBCH_11340 and NPJBCH_11330 | -
quinone reductase | NADH + H+ + 2-Demethylmenaquinone 8 → NAD + 2-Demethylmenaquinol 8 | cytosol | 1.6.5.2, 1.6.5.3 | NPJBCH_02325 | -
dihydroorotic acid (menaquinone-8) | S-Dihydroorotate + Menaquinone 8 → Orotate + Menaquinol 8 | cytosol | 1.3.3.1 | NPJBCH_05690 | -